Gut microbiome atlas model msp_0109: Biosynthesis of unsaturated fatty acids
Organism: [Clostridium] scindens 2 (metagenomic species pangenome msp_0109)
6 reactions.
The model file names no subsystems; reactions are grouped by the subsystem or pathway that their identifiers have in BiGG, VMH, KEGG or MetaCyc, so a group may be only a fragment of its pathway.

- NADPH + H+ + 3-Oxostearoyl-CoA => NADP + 3-Hydroxystearoyl-CoA in the cytosol. rxn07573 (EC 1.1.1.-), no gene assigned.
- H2O + strcoa => CoA + H+ + ocdca in the cytosol. fatty-acid-CoA thioesterase (octadecanoate) (EC 3.1.2.2), no gene assigned.
- H2O + Oleoyl-CoA => CoA + H+ + Oleate in the cytosol. Oleoyl-CoA hydrolase (EC 3.1.2.2), no gene assigned.
- H2O + Linoleoyl-CoA => CoA + H+ + Linoleate in the cytosol. Linoleoyl-CoA hydrolase (EC 3.1.2.2), no gene assigned.
- H2O + alpha-Linolenoyl-CoA => CoA + H+ + Linolenate in the cytosol. rxn11713 (EC 3.1.2.2), no gene assigned.
- H2O + gamma-Linolenoyl-CoA => CoA + H+ + Gamolenic acid in the cytosol. rxn11716 (EC 3.1.2.2), no gene assigned.